AGORA2 Staphylococcus aureus B40950: Glutamate metabolism
Organism: Staphylococcus aureus B40950
7 reactions and 10 genes.

- 1-Pyrroline-5-carboxylate + 2 Water + Nicotinamide adenine dinucleotide -> L-glutamate + proton + Nicotinamide adenine dinucleotide - reduced in the cytosol. 1-pyrroline-5-carboxylate dehydrogenase (EC 1.5.1.12), encoded by U1I_RS16295.
- ATP + L-glutamate + Ammonium -> ADP + L-glutamine + proton + hydrogenphosphate in the cytosol. Glutamine Synthetase (EC 6.3.1.2), encoded by 1157038.3.1197_18.peg.
- 2 L-glutamate + Nicotinamide adenine dinucleotide phosphate <-> 2-Oxoglutarate + L-glutamine + proton + Nicotinamide adenine dinucleotide phosphate - reduced in the cytosol. L-Glutamate:NADP+ oxidoreductase (transaminating) (EC 1.4.1.13), encoded by U1I_RS05910 and (U1I_RS17530 or U1I_RS17525).
- 2-Oxoglutarate + D-alanine <-> D-Glutamate + Pyruvate in the cytosol. D-alanine transaminase (EC 2.6.1.21), encoded by U1I_RS12155.
- D-Glutamate <-> L-glutamate in the cytosol. glutamate racemase (EC 5.1.1.3), encoded by 1157038.3.1032.peg.
- 2-Oxoglutarate + L-glutamine + proton + Nicotinamide adenine dinucleotide - reduced -> 2 L-glutamate + Nicotinamide adenine dinucleotide in the cytosol. glutamate synthase (NADH2) (EC 1.4.1.13), encoded by 1157038.3.384_1.peg or 1157038.3.385_1.peg or 1157038.3.386_2.peg.
- L-Glutamate 5-semialdehyde + Water + Nicotinamide adenine dinucleotide -> L-glutamate + 2 proton + Nicotinamide adenine dinucleotide - reduced in the cytosol. 1-pyrroline-5-carboxylate dehydrogenase (EC 1.5.1.12), encoded by U1I_RS16295.

Genes: U1I_RS12155, 1157038.3.1197_18.peg, U1I_RS05910, U1I_RS17530, U1I_RS17525, 1157038.3.1032.peg, 1157038.3.384_1.peg, 1157038.3.385_1.peg, 1157038.3.386_2.peg, U1I_RS16295